Folate Metabolism in Pseudomonas putida KT2440
Subsystem of iJNP4SB_ME_simplified (SBGlab/PET2PHA), a genome-scale metabolic model of Pseudomonas putida KT2440. It holds 10 reactions and 21 genes.
The model file names no subsystems; reactions are grouped by the subsystem or pathway that their identifiers have in BiGG, VMH, KEGG or MetaCyc, so a group may be only a fragment of its pathway.

reaction | equation | compartment | EC | gene rule | PMID
GCALDD: Glycolaldehyde dehydrogenase | H2O + NAD+ + Glycolaldehyde -> 2 H + Nicotinamide adenine dinucleotide reduced + Glycolate | cytosol | 1.2.1.21 | PP_2680 or PP_0545 | -
HPPK: 2 amino 4 hydroxy 6 hydroxymethyldihydropteridine diphosphokinase | ATP + 2 Amino 4 hydroxy 6 hydroxymethyl 7 8 dihydropteridine -> H + AMP + 2 Amino 4 hydroxy 6 hydroxymethyl 7 8 dihydropteridine diphosphate | cytosol | - | PP_4698 or PP_0393 | -
FOLD3: dihydropteroate synthase | 4_Aminobenzoate + 2 Amino 4 hydroxy 6 hydroxymethyl 7 8 dihydropteridine diphosphate -> Diphosphate + Dihydropteroate | cytosol | 2.5.1.15 | PP_4717 | -
FTHFCL: 5 formethyltetrahydrofolate cyclo ligase | ATP + 5_Formyltetrahydrofolate -> ADP + Phosphate + 5 10 Methenyltetrahydrofolate | cytosol | 6.3.3.2 | PP_5203 | -
MTHFC: methenyltetrahydrofolate cyclohydrolase | H2O + 5 10 Methenyltetrahydrofolate <-> H + 10_Formyltetrahydrofolate | cytosol | 1.5.1.15, 3.5.4.9 | PP_2265 or PP_1945 | -
FTHFD: formyltetrahydrofolate deformylase | H2O + 10_Formyltetrahydrofolate -> H + 5 6 7 8 Tetrahydrofolate + Formate | cytosol | 3.5.1.10 | PP_0327 or PP_1367 or PP_1943 | -
GLYCL: Glycine Cleavage System | NAD+ + 5 6 7 8 Tetrahydrofolate + Glycine -> Ammonium + CO2 + Nicotinamide adenine dinucleotide reduced + 5 10 Methylenetetrahydrofolate | cytosol | 1.4.4.2, 1.8.1.4, 2.1.2.10 | (PP_5193 and PP_5192 and PP_5194 and PP_4187) or (PP_0989 and PP_0988 and PP_0986 and PP_4187) | -
MTHFD: methylenetetrahydrofolate dehydrogenase NADP | NADP+ + 5 10 Methylenetetrahydrofolate <-> Nicotinamide adenine dinucleotide phosphate reduced + 5 10 Methenyltetrahydrofolate | cytosol | 1.5.1.5 | PP_1945 or PP_2265 | -
THFAT: Tetrahydrofolate aminomethyltransferase | H2O + 5 10 Methenyltetrahydrofolate -> H + 5_Formyltetrahydrofolate | cytosol | 2.1.2.10 | PP_0671 or PP_0322 | -
MTHFR2: 5 10 methylenetetrahydrofolate reductase NADH | 2 H + Nicotinamide adenine dinucleotide reduced + 5 10 Methylenetetrahydrofolate -> NAD+ + 5_Methyltetrahydrofolate | cytosol | 1.5.1.20 | PP_4977 | -

Genes: PP_4717, PP_5203, PP_0327, PP_1367, PP_1943, PP_2680, PP_0545, PP_5193, PP_5192, PP_5194, PP_4187, PP_0989, PP_0988, PP_0986, PP_4698, PP_0393, PP_2265, PP_1945, PP_4977, PP_0671, PP_0322